MetaCyc:TCA cycle variation V (plant) in an organism or community that the file does not name
Subsystem of Model Exported from COBRA Toolbox (emilpaulitz/PCM), a genome-scale metabolic model of an organism or community that the file does not name. It holds 5 reactions and 11 genes.

1. (S)-malate:NAD+ oxidoreductase (R00342), EC 1.1.1.37
   NAD+ + Malate <-> NADH + Oxaloacetate + H+, proton  (chloroplast)
   Genes: HHK36_024705 or HHK36_024718

2. acetyl-CoA:oxaloacetate C-acetyltransferase (thioester-hydrolysing) (R00351), EC 2.3.3.1, 2.3.3.3, 2.3.3.5, 2.3.3.16
   H2O, water + [FA0705] CoA 2:0 [Acetyl coenzyme A] + Oxaloacetate -> CoA + H+, proton + Citrate  (chloroplast)

3. citrate hydro-lyase (cis-aconitate-forming) (R01325), EC 4.2.1.3
   Citrate <-> H2O, water + cis-Aconitate  (chloroplast)
   Genes: HHK36_003262 or HHK36_005643 or HHK36_010367 or lcl_JABCRI010000002.1_prot_KAF8410724.1_895 or lcl_JABCRI010000002.1_prot_KAF8410725.1_896 or lcl_JABCRI010000003.1_prot_KAF8409565.1_1021 or lcl_JABCRI010000006.1_prot_KAF8405461.1_1458

4. pyruvate:NAD+ 2-oxidoreductase (CoA-acetylating); (R00209), EC 1.2.1.104
   NAD+ + CoA + Pyruvate -> NADH + CO2, carbon dioxide + [FA0705] CoA 2:0 [Acetyl coenzyme A]  (chloroplast)
   Note: Imported from aragem model, gpr from Uniprot

5. 2-oxoglutarate:NAD+ 2-oxidoreductase (CoA-succinylating); (R08549), EC 1.2.1.105
   NAD+ + CoA + alpha-Ketoglutarate, 2-Oxoglutarate -> NADH + CO2, carbon dioxide + H+, proton + Succinyl-CoA  (chloroplast)
   Genes: lcl_JABCRI010000008.1_prot_KAF8401349.1_167 or lcl_JABCRI010000014.1_prot_KAF8394650.1_940
   Note: Evidence and GPR from Uniprot or BRENDA